# Phenylalanine, tyrosine and tryptophan biosynthesis - Clostridium botulinum BKT015925
KEGG pathway cbn00400
Organism: Clostridium botulinum BKT015925 (Prokaryotes > Bacteria > Clostridia > Clostridium)
Projected from a reference pathway through KEGG orthologs, so not all of it need apply to this organism.
Class: Metabolism > Amino acid metabolism

[Shikimate pathway, phosphoenolpyruvate + erythrose-4P => chorismate (module M00022, partly present)]
Step 1: Phosphoenolpyruvate + D-Erythrose 4-phosphate => 2-Dehydro-3-deoxy-D-arabino-heptonate 7-phosphate. Phosphoenolpyruvate + D-Erythrose 4-phosphate + H2O <=> 2-Dehydro-3-deoxy-D-arabino-heptonate 7-phosphate + Orthophosphate (R01826, EC 2.5.1.54). Catalysed by 3-deoxy-7-phosphoheptulonate synthase: CbC4_2363.
Step 2: 2-Dehydro-3-deoxy-D-arabino-heptonate 7-phosphate => 3-Dehydroquinate. 2-Dehydro-3-deoxy-D-arabino-heptonate 7-phosphate <=> 3-Dehydroquinate + Orthophosphate (R03083, EC 4.2.3.4). Catalysed by 3-dehydroquinate synthase: aroB (CbC4_2361).
Step 3: 3-Dehydroquinate <=> 3-Dehydroshikimate. 3-Dehydroquinate <=> 3-Dehydroshikimate + H2O (R03084, EC 4.2.1.10). Catalysed by 3-dehydroquinate dehydratase I: aroD (CbC4_0464).
Step 4: 3-Dehydroshikimate <=> Shikimate. Reaction R02413. No gene is listed for this step.
Step 5: Shikimate => Shikimate 3-phosphate. ATP + Shikimate <=> ADP + Shikimate 3-phosphate (R02412, EC 2.7.1.71). Catalysed by shikimate kinase: CbC4_2356.
Step 6: Shikimate 3-phosphate <=> 5-O-(1-Carboxyvinyl)-3-phosphoshikimate. Phosphoenolpyruvate + Shikimate 3-phosphate <=> Orthophosphate + 5-O-(1-Carboxyvinyl)-3-phosphoshikimate (R03460, EC 2.5.1.19). Catalysed by 3-phosphoshikimate 1-carboxyvinyltransferase: aroA (CbC4_2360).
Step 7: 5-O-(1-Carboxyvinyl)-3-phosphoshikimate => Chorismate. 5-O-(1-Carboxyvinyl)-3-phosphoshikimate <=> Chorismate + Orthophosphate (R01714, EC 4.2.3.5). Catalysed by chorismate synthase: aroC (CbC4_2359).

[Tyrosine biosynthesis, chorismate => HPP => tyrosine (module M00025, partly present)]
Step 1: Chorismate <=> Prephenate (R01715, EC 5.4.99.5). Catalysed by chorismate mutase: CbC4_2358; chorismate mutase: CbC4_0867.
Step 2: Prephenate <=> 3-(4-Hydroxyphenyl)pyruvate. Prephenate + NAD+ <=> 3-(4-Hydroxyphenyl)pyruvate + CO2 + NADH + H+ (R01728, EC 1.3.1.12). Catalysed by prephenate dehydrogenase: CbC4_2362.
Step 3: 3-(4-Hydroxyphenyl)pyruvate <=> L-Tyrosine. L-Tyrosine + 2-Oxoglutarate <=> 3-(4-Hydroxyphenyl)pyruvate + L-Glutamate (R00734, EC 2.6.1.1). Catalysed by aspartate aminotransferase: CbC4_1429; aspartate aminotransferase: CbC4_2040.

[Further reactions]
- N-(5-Phospho-D-ribosyl)anthranilate <=> 1-(2-Carboxyphenylamino)-1-deoxy-D-ribulose 5-phosphate (R03509, EC 5.3.1.24). Catalysed by phosphoribosylanthranilate isomerase: CbC4_0460.
- Phenylpyruvate <=> L-Phenylalanine. L-Phenylalanine + 2-Oxoglutarate <=> Phenylpyruvate + L-Glutamate (R00694, EC 2.6.1.1). Catalysed by aspartate aminotransferase: CbC4_1429; aspartate aminotransferase: CbC4_2040.
